AGORA2 Escherichia coli MS 185 1: Sphingolipid metabolism
Organism: Escherichia coli MS 185 1
11 reactions and 6 genes.

1. N-Acetyl-D-galactosaminyl-(N-acetylneuraminyl)-D-galactosyl-D-glucosylceramide Hydrolase
   N-Acetyl-D-galactosaminyl-1,4-beta-N-acetylneuraminyl-2,3-alpha-D- galactosyl-1,4-beta-D-glucosylceramide + H2O <-> N-acetylneuraminate + GA2  (cytosol)
   Genes: WP_000871498.1

2. (N-Acetylneuraminyl)-D-galactosyl-D-glucosylceramide hydrolase
   beta-D-Galactosyl-1,4-beta-D-glucosylceramide + N-acetylneuraminate <-> alpha-N-acetylneuraminosyl-(2->3)-beta-D-galactosyl-(1->4)-beta-D-glucosylceramide(1-) + H2O  (cytosol)
   Genes: WP_000871498.1

3. Phosphatidate Phosphatase, EC 3.1.3.4
   ceramide 1-phosphate(2-) + H2O -> N-acylsphingosine + phosphate  (cytosol)
   Genes: WP_001298457.1

4. Sphingomyelin Synthase (Homo Sapiens)
   N-acylsphingosine + Phosphatidylcholine -> diglyceride + sphingomyelin betaine  (cytosol)
   Genes: WP_000461633.1
   MetaNetX MNXR104453

5. Sphingomyelin Phosphodiesterase, EC 3.1.4.12
   H2O + sphingomyelin betaine -> choline phosphate(1-) + N-acylsphingosine + H+  (cytosol)
   Genes: HMPREF9549_RS11380

6. S-Adenosyl-L-Methionine:Phosphodimethylethanolamine N-Methyltransferase, EC 2.1.1.103
   Phosphodimethylethanolamine + S-Adenosyl-L-methionine <-> S-Adenosyl-L-homocysteine + choline phosphate(1-)  (cytosol)
   Genes: WP_000139093.1
   KEGG R06869; MetaNetX MNXR105386

7. S-Adenosyl-L-Methionine:Methylethanolamine Phosphate N-Methyltransferase, EC 2.1.1.103
   N-methylethanolaminium phosphate(1-) + S-Adenosyl-L-methionine <-> Phosphodimethylethanolamine + S-Adenosyl-L-homocysteine + 2 H+  (cytosol)
   Genes: WP_000139093.1
   KEGG R06868; MetaNetX MNXR105385

8. Phosphatidate Phosphatase, EC 3.1.3.4
   H2O + sphingosine 1-phosphate(1-) -> phosphate + sphingosine(1+)  (cytosol)
   Genes: WP_001298457.1

9. Sialidase, Cytosol (Neu2)
   N-acetylneuraminosyl-D-galactosyl-N-acetyl-D-galactosaminyl-(N-acetylneuraminosyl)-D-galactosyl-D-glucosylceramide dianion + H2O -> N-acetylneuraminate + ganglioside GM1  (cytosol)
   Genes: WP_000871498.1

10. Serine C-Palmitoyltransferase, EC 2.3.1.50
   H+ + Palmitoyl-CoA (n-C16:0CoA) + L-serine -> (2S)-1-hydroxy-3-oxooctadecan-2-aminium + CO2 + CoA  (cytosol)
   Genes: WP_000184858.1
   KEGG R01281; MetaNetX MNXR104347

11. 3-Sn-Phosphatidate Phosphohydrolase Sphingolipid Metabolism, EC 3.1.3.4
   H2O + (2S,3R)-2-azaniumyl-3-hydroxyoctadecyl phosphate -> phosphate + sphinganine(1+)  (cytosol)
   Genes: WP_001298457.1

Genes: WP_000871498.1, WP_001298457.1, HMPREF9549_RS11380, WP_000184858.1, WP_000461633.1, WP_000139093.1